Glycosphingolipid biosynthesis-lacto and neolacto series in Homo sapiens
Subsystem of blankName (saracardoso/Metabolic_Models), a genome-scale metabolic model of Homo sapiens. It holds 40 reactions and 25 genes.

- LacCer pool + UDP-N-acetylglucosamine → H+ + lc3Cer + UDP in the cytosol. MAR00859 (EC 2.4.1.206), encoded by B3GNT5. Closed in the default model.
- lc3Cer + UDP-galactose → H+ + lc4Cer + UDP in the cytosol. MAR00860 (EC 2.4.1.86), encoded by B3GALT2 or B3GALT1 or B3GALT5. Closed in the default model.
- GDP-L-fucose + lc4Cer → GDP + H+ + IV2Fuc-Lc4Cer in the cytosol. MAR00864 (EC 2.4.1.69), encoded by FUT1 or FUT2. Closed in the default model.
- IV2Fuc-Lc4Cer + UDP-N-acetyl-D-galactosamine → H+ + type I A glycolipid + UDP in the cytosol. MAR00867 (EC 2.4.1.40), encoded by ABO. Closed in the default model.
- GDP-L-fucose + type I A glycolipid → fucacgalfucgalacglcgalgluside heparan sulfate + GDP + H+ in the cytosol. MAR00870 (EC 2.4.1.65), encoded by FUT5 or FUT6 or FUT3. Closed in the default model.
- IV2Fuc-Lc4Cer + UDP-galactose → H+ + type I B glycolipid + UDP in the cytosol. MAR00868 (EC 2.4.1.37), encoded by ABO. Closed in the default model.
- lc4Cer + UDP-galactose → G00038 + H+ + UDP in the cytosol. MAR00865 (EC 2.4.1.87), encoded by GBGT1. Closed in the default model.
- G00038 + GDP-L-fucose → GDP + H+ + type I B glycolipid in the cytosol. MAR00866 (EC 2.4.1.69), encoded by FUT1 or FUT2. Closed in the default model.
- lc3Cer + UDP-galactose → H+ + paragloboside + UDP in the cytosol. MAR00875 (EC 2.4.1.-), encoded by B4GALT1 or B4GALT2 or B4GALT4 or B4GALT3. Closed in the default model.
- CMP-N-acetylneuraminate + paragloboside → CMP + H+ + sialyl-3-paragloboside in the cytosol. MAR00876 (EC 2.4.99.10), encoded by ST3GAL6. Closed in the default model.
- CMP-N-acetylneuraminate + sialyl-3-paragloboside → 3,8-LD1 + CMP + H+ in the cytosol. MAR00877 (EC 2.4.99.8), encoded by ST8SIA1. Closed in the default model.
- GDP-L-fucose + sialyl-3-paragloboside → GDP + H+ + IV3NeuAc,III3Fuc-nLc4Cer in the cytosol. MAR00878 (EC 2.4.1.152, 2.4.1.-), encoded by FUT9 or FUT7 or FUT4. Closed in the default model.
- GDP-L-fucose + paragloboside → GDP + H+ + IV2Fuc-nLc4Cer in the cytosol. MAR00883 (EC 2.4.1.69), encoded by FUT1 or FUT2. Closed in the default model.
- IV2Fuc-nLc4Cer + UDP-N-acetyl-D-galactosamine → H+ + type II A antigen + UDP in the cytosol. MAR00884 (EC 2.4.1.40), encoded by ABO. Closed in the default model.
- type II A antigen + UDP-galactose → G00057 + H+ + UDP in the cytosol. MAR00885 (EC 2.4.1.-), no gene assigned. Closed in the default model.
- G00057 + GDP-L-fucose → GDP + H+ + type III H glycolipid in the cytosol. MAR00886 (EC 2.4.1.69), encoded by FUT1 or FUT2. Closed in the default model.
- type III H glycolipid + UDP-N-acetyl-D-galactosamine → H+ + type III A glycolipid + UDP in the cytosol. MAR00887 (EC 2.4.1.40), encoded by ABO. Closed in the default model.
- paragloboside + UDP-N-acetylglucosamine → H+ + nLc5Cer + UDP in the cytosol. MAR00889 (EC 2.4.1.149, 2.4.1.-), encoded by B3GNT2 or B4GAT1 or B3GNT4 or B3GNT3. Closed in the default model.
- nLc5Cer + UDP-galactose → H+ + nLc6Cer + UDP in the cytosol. MAR00890 (EC 2.4.1.-), encoded by B4GALT1 or B4GALT2 or B4GALT4 or B4GALT3. Closed in the default model.
- nLc6Cer + UDP-N-acetylglucosamine → H+ + nLc7Cer + UDP in the cytosol. MAR00891 (EC 2.4.1.149, 2.4.1.-), encoded by B3GNT2 or B4GAT1 or B3GNT4 or B3GNT3. Closed in the default model.
- nLc7Cer + UDP-galactose → H+ + nLc8Cer + UDP in the cytosol. MAR00892 (EC 2.4.1.-), encoded by B3GNT3. Closed in the default model.
- GDP-L-fucose + nLc8Cer → G00084 + GDP + H+ in the cytosol. MAR00893 (EC 2.4.1.152, 2.4.1.65, 2.4.1.-), encoded by FUT5 or FUT6 or FUT3 or FUT9 or FUT4. Closed in the default model.
- G00084 + GDP-L-fucose → G00085 + GDP + H+ in the cytosol. MAR00894 (EC 2.4.1.152, 2.4.1.65, 2.4.1.-), encoded by FUT5 or FUT6 or FUT3 or FUT9 or FUT4. Closed in the default model.
- G00085 + GDP-L-fucose → G00086 + GDP + H+ in the cytosol. MAR00895 (EC 2.4.1.152, 2.4.1.65, 2.4.1.-), encoded by FUT5 or FUT6 or FUT3 or FUT9 or FUT4. Closed in the default model.
- GDP-L-fucose + nLc6Cer → GDP + H+ + VI2Fuc-nLc6 in the cytosol. MAR00898 (EC 2.4.1.69), encoded by FUT1 or FUT2. Closed in the default model.
- GDP-L-fucose + VI2Fuc-nLc6 → G00081 + GDP + H+ in the cytosol. MAR00899 (EC 2.4.1.152, 2.4.1.65, 2.4.1.-), encoded by FUT5 or FUT6 or FUT3 or FUT9 or FUT4. Closed in the default model.
- G00081 + GDP-L-fucose → G00082 + GDP + H+ in the cytosol. MAR00900 (EC 2.4.1.152, 2.4.1.65, 2.4.1.-), encoded by FUT5 or FUT6 or FUT3 or FUT9 or FUT4. Closed in the default model.
- UDP-galactose + VI2Fuc-nLc6 → G00083 + H+ + UDP in the cytosol. MAR00901 (EC 2.4.1.37), encoded by ABO. Closed in the default model.
- UDP-N-acetyl-D-galactosamine + VI2Fuc-nLc6 → G00072 + H+ + UDP in the cytosol. MAR00902 (EC 2.4.1.40), encoded by ABO. Closed in the default model.
- G00072 + UDP-galactose → G00073 + H+ + UDP in the cytosol. MAR00903 (EC 2.4.1.-), no gene assigned. Closed in the default model.
- G00073 + GDP-L-fucose → G00074 + GDP + H+ in the cytosol. MAR00904 (EC 2.4.1.69), encoded by FUT1 or FUT2. Closed in the default model.
- G00074 + UDP-N-acetyl-D-galactosamine → H+ + type IIIAb + UDP in the cytosol. MAR00905 (EC 2.4.1.40), encoded by ABO. Closed in the default model.
- nLc6Cer + UDP-N-acetylglucosamine → G00077 + H+ + UDP in the cytosol. MAR00906 (EC 2.4.1.150), encoded by GCNT2. Closed in the default model.
- G00077 + UDP-galactose → H+ + iso-nLc8Cer + UDP in the cytosol. MAR00907 (EC 2.4.1.-), no gene assigned. Closed in the default model.
- GDP-L-fucose + iso-nLc8Cer → GDP + H+ + monofucosyllactoisooctaosylceramide in the cytosol. MAR00908 (EC 2.4.1.69), encoded by FUT1 or FUT2. Closed in the default model.
- GDP-L-fucose + monofucosyllactoisooctaosylceramide → G00079 + GDP + H+ in the cytosol. MAR00909 (EC 2.4.1.69), encoded by FUT1 or FUT2. Closed in the default model.
- CMP-N-acetylneuraminate + nLc6Cer → CMP + H+ + VI3NeuAc-nLc6Cer in the cytosol. MAR00910 (EC 2.4.99.10), encoded by ST3GAL6. Closed in the default model.
- GDP-L-fucose + nLc6Cer → GDP + H+ + III3Fuc-nLc6Cer in the cytosol. MAR00911 (EC 2.4.1.152, 2.4.1.65, 2.4.1.-), encoded by FUT5 or FUT6 or FUT3 or FUT9 or FUT4. Closed in the default model.
- G00040 + GDP + H+ → GDP-L-fucose + type I B glycolipid in the cytosol. MAR00873 (EC 2.4.1.65), encoded by FUT5 or FUT6 or FUT3. Closed in the default model.
- sphingosine + UDP-galactose → H+ + psychosine + UDP in the cytosol. MAR00912 (EC 2.4.1.23), no gene assigned. Closed in the default model.

Genes: B3GNT5, B3GALT2, B3GALT1, B3GALT5, FUT1, FUT2, GBGT1, ABO, FUT5, FUT6, FUT3, B4GALT1, B4GALT2, B4GALT4, B4GALT3, ST3GAL6, ST8SIA1, FUT9, FUT7, FUT4, B3GNT2, B4GAT1, B3GNT4, B3GNT3, GCNT2